ecYeastGEM_batch (CellFactory-ecYeastGEM) (daiki-ida/FastKnock): Exchange and demand reactions
Organism: Saccharomyces cerevisiae S288C
487 reactions.

Boundary reactions, extracellular, leaves the system: (1->3)-beta-D-glucan; (R)-carnitine; (R)-lactate; (R)-mevalonate; (R)-pantothenate; (R,R)-2,3-butanediol; (S)-3-methyl-2-oxopentanoate; (S)-lactate; (S)-malate; 1-(sn-glycero-3-phospho)-1D-myo-inositol; 1-acylglycerophosphocholine; 2'-deoxyadenosine; 2'-deoxyguanosine; 2'-deoxyinosine; 2'-deoxyuridine; 2-isopropylmalate; 2-methylbutanal; 2-methylbutanol; 2-methylbutyl acetate; 2-oxoglutarate; 2-phenylethanol; 3-methylbutanal; 4-aminobenzoate; 5-aminolevulinate; 5-formyltetrahydrofolic acid; 7,8-diaminononanoate; 8-amino-7-oxononanoate; 9H-xanthine; acetaldehyde; acetate; adenine; adenosine 3',5'-bismonophosphate; adenosine; allantoate; allantoin; trehalose; alpha-D-glucosamine 6-phosphate; ammonium; biotin; carbon dioxide; choline; citrate; cytidine; cytosine; D-arabinose; D-fructose; D-galactose; D-galacturonate; D-glucitol; D-mannose; D-ribose; D-xylose; decanoate; deoxycytidine; dTTP; episterol; ergosterol; ethanol; ethanolamine; ethyl acetate; fecosterol; FMN; folate; formate; fumarate; gamma-aminobutyrate; glutathione disulfide; glutathione; glycerol; L-glycine; glycolaldehyde; glyoxylate; guanine; guanosine; H+; hexadecanal; hypoxanthine; indol-3-ylacetaldehyde; inosine; iron(2+); isoamyl acetate; isoamylol; isobutanol; isobutyl acetate; isobutyraldehyde; L-alanine; L-arabinitol; L-arabinose; L-arginine; L-asparagine; L-aspartate; L-cysteine; L-glucitol; L-glutamate; L-glutamine; L-histidine; L-homoserine; L-isoleucine; L-leucine; L-lysine; L-methionine; L-phenylalanine; L-proline; L-serine; L-sorbose; L-threonine; L-tryptophan; L-tyrosine; L-valine; lanosterol; laurate; maltose; myo-inositol; N,N'-diformyldityrosine; nicotinate; NMN; octanoate; ornithine; oxaloacetate; palmitate; palmitoleate; pectin; phenethyl acetate; phenylacetaldehyde; phosphate; potassium; putrescine; pyridoxine; pyruvate; riboflavin; S-adenosyl-L-methionine; S-methyl-L-methionine; sn-glycero-3-phosphocholine; sodium; spermidine; spermine; stearate; succinate; sucrose; sulphate; sulphite; taurine; TDP; thiamine; TMP; thymidine; tryptophol; uracil; urea; uridine.
Boundary reactions, extracellular, leaves the system: H2O; xanthosine; xylitol; zymosterol; 14-demethyllanosterol; ergosta-5,7,22,24(28)-tetraen-3beta-ol; butyrate; hexanoate; oleate; myristate; raffinose; melibiose; cysteamine; methanol; Ala-Gly; 3-oxalomalate(3-); 6-O-alpha-D-glucopyranosyl-D-fructofuranose; 5-dehydro-D-gluconate; D-tagatose; turanose; D-glucose 6-phosphate; alpha-maltotriose; D-glucose 1-phosphate; methyl alpha-D-glucopyranoside; D-Glucosamine; glycerone; Ala-Gln; Ala-Leu; Gly-Gln; Ala-His; Gly-Asn; Ala-Glu; Gly-Met; Ala-Asp; Gly-Glu; Ala-Thr; Met-Ala; L-citrulline; 2-aminobutanoate; choline phosphate; glycerol 1-phosphate; 2-phospho-D-glyceric acid; GMP; 3-phospho-serine; O-phosphonatooxy-D-serine(2-); diphosphate; triphosphate; phosphoenolpyruvate; N(omega)-phospho-L-arginine; carbamoyl phosphate; O-phosphoethanolamine; cysteamine S-phosphate; guanosine 2'-monophosphate; glycerol 2-phosphate(2-); 3'-GMP; 2-phosphoglycolate; 6-phospho-D-gluconate; D-mannose 6-phosphate; 2',3'-cyclic GMP; O(4)-phospho-L-tyrosine; O-phospho-L-threonine; 3-phosphonato-D-glycerate(3-); adenosine 2'-phosphate; 3'-AMP; 2',3'-cyclic AMP; D-mannose 1-phosphate; AMP; N(alpha)-acetyl-L-methionine; L-Methionine S-oxide; 3-sulfino-L-alanine; N-acetyl-L-cysteine; L-cysteate; 2-hydroxyethane-1-sulfonate; acetoacetate; N-acetyl-L-glutamate; UMP; CMP; thymidine 5'-monophosphate; thymidine 3'-monophosphate; cytidine 2'-phosphate; uridine 2'-phosphate; 3'-UMP; 2',3'-cyclic CMP; 2',3'-cyclic UMP; chloride; Cu2(+); Mn(2+); Zn(2+); Mg(2+); Ca(2+).
Boundary reactions, extracellular, closed by default: D-glucose; oxygen; (1->3)-beta-D-glucan; (R)-carnitine; (R)-lactate; (R)-mevalonate; (R)-pantothenate; (R,R)-2,3-butanediol; (S)-3-methyl-2-oxopentanoate; (S)-lactate; (S)-malate; 1-(sn-glycero-3-phospho)-1D-myo-inositol; 1-acylglycerophosphocholine; 2'-deoxyadenosine; 2'-deoxyguanosine; 2'-deoxyinosine; 2'-deoxyuridine; 2-isopropylmalate; 2-methylbutanal; 2-methylbutanol; 2-methylbutyl acetate; 2-oxoglutarate; 2-phenylethanol; 3-methylbutanal; 4-aminobenzoate; 5-aminolevulinate; 5-formyltetrahydrofolic acid; 7,8-diaminononanoate; 8-amino-7-oxononanoate; 9H-xanthine; acetaldehyde; acetate; adenine; adenosine 3',5'-bismonophosphate; adenosine; allantoate; allantoin; trehalose; alpha-D-glucosamine 6-phosphate; biotin; carbon dioxide; choline; citrate; cytidine; cytosine; D-arabinose; D-fructose; D-galactose; D-galacturonate; D-glucitol; D-mannose; D-ribose; D-xylose; decanoate; deoxycytidine; dTTP; episterol; ergosterol; ethanol; ethanolamine; ethyl acetate; fecosterol; FMN; folate; formate; fumarate; gamma-aminobutyrate; glutathione disulfide; glutathione; glycerol; L-glycine; glycolaldehyde; glyoxylate; guanine; guanosine; hexadecanal; hypoxanthine; indol-3-ylacetaldehyde; inosine; isoamyl acetate; isoamylol; isobutanol; isobutyl acetate; isobutyraldehyde; L-alanine; L-arabinitol; L-arabinose; L-arginine; L-asparagine; L-aspartate; L-cysteine; L-glucitol; L-glutamate; L-glutamine; L-histidine; L-homoserine; L-isoleucine; L-leucine; L-lysine; L-methionine; L-phenylalanine; L-proline; L-serine; L-sorbose; L-threonine; L-tryptophan; L-tyrosine; L-valine; lanosterol; laurate; maltose; myo-inositol; N,N'-diformyldityrosine; nicotinate; NMN; octanoate; ornithine; oxaloacetate; palmitate; palmitoleate; pectin; phenethyl acetate; phenylacetaldehyde; putrescine; pyridoxine; pyruvate; riboflavin; S-adenosyl-L-methionine; S-methyl-L-methionine; sn-glycero-3-phosphocholine; spermidine; spermine; stearate; succinate; sucrose; sulphite; taurine; TDP; thiamine; TMP; thymidine; tryptophol; uracil; urea; uridine; xanthosine; xylitol; zymosterol; 14-demethyllanosterol; ergosta-5,7,22,24(28)-tetraen-3beta-ol.
Boundary reactions, extracellular, closed by default: butyrate; hexanoate; oleate; myristate; raffinose; melibiose; cysteamine; methanol; Ala-Gly; 3-oxalomalate(3-); 6-O-alpha-D-glucopyranosyl-D-fructofuranose; 5-dehydro-D-gluconate; D-tagatose; turanose; D-glucose 6-phosphate; alpha-maltotriose; D-glucose 1-phosphate; methyl alpha-D-glucopyranoside; D-Glucosamine; glycerone; Ala-Gln; Ala-Leu; Gly-Gln; Ala-His; Gly-Asn; Ala-Glu; Gly-Met; Ala-Asp; Gly-Glu; Ala-Thr; Met-Ala; L-citrulline; 2-aminobutanoate; choline phosphate; glycerol 1-phosphate; 2-phospho-D-glyceric acid; GMP; 3-phospho-serine; O-phosphonatooxy-D-serine(2-); diphosphate; triphosphate; phosphoenolpyruvate; N(omega)-phospho-L-arginine; carbamoyl phosphate; O-phosphoethanolamine; cysteamine S-phosphate; guanosine 2'-monophosphate; glycerol 2-phosphate(2-); 3'-GMP; 2-phosphoglycolate; 6-phospho-D-gluconate; D-mannose 6-phosphate; 2',3'-cyclic GMP; O(4)-phospho-L-tyrosine; O-phospho-L-threonine; 3-phosphonato-D-glycerate(3-); adenosine 2'-phosphate; 3'-AMP; 2',3'-cyclic AMP; D-mannose 1-phosphate; AMP; N(alpha)-acetyl-L-methionine; L-Methionine S-oxide; 3-sulfino-L-alanine; N-acetyl-L-cysteine; L-cysteate; 2-hydroxyethane-1-sulfonate; acetoacetate; N-acetyl-L-glutamate; UMP; CMP; thymidine 5'-monophosphate; thymidine 3'-monophosphate; cytidine 2'-phosphate; uridine 2'-phosphate; 3'-UMP; 2',3'-cyclic CMP; 2',3'-cyclic UMP.
Boundary reactions, cytoplasm, leaves the system: biomass.
Boundary reactions, extracellular, enters the system: ammonium; D-glucose; H+; iron(2+); oxygen; phosphate; potassium; sodium; sulphate; H2O; chloride; Cu2(+); Mn(2+); Zn(2+); Mg(2+); Ca(2+).
Boundary reactions, cytoplasm, closed by default: biomass.
Boundary reactions, cytoplasm, enters the system: prot_pool.